# Alanine, aspartate and glutamate metabolism - Helicobacter pylori 83
KEGG pathway hpx00250
Organism: Helicobacter pylori 83 (Prokaryotes > Bacteria > Campylobacterota > Helicobacter)
Projected from a reference pathway through KEGG orthologs, so not all of it need apply to this organism.
Class: Metabolism > Amino acid metabolism

[Reactions]
* L-Glutamate <=> Ammonia + 2-Oxoglutarate. L-Glutamate + NADP+ + H2O <=> 2-Oxoglutarate + Ammonia + NADPH + H+ (R00248, EC 1.4.1.4). Catalysed by glutamate dehydrogenase (NADP+): HMPREF0462_1088.
* L-Glutamate => L-Glutamine. ATP + L-Glutamate + Ammonia <=> ADP + Orthophosphate + L-Glutamine (R00253, EC 6.3.1.2). Catalysed by glutamine synthetase: glnA (HMPREF0462_0909).
* L-Glutamine => Ammonia + L-Glutamate. L-Glutamine + H2O <=> L-Glutamate + Ammonia (R00256, EC 6.3.5.5). Catalysed by carbamoyl-phosphate synthase large subunit: carB (HMPREF0462_0970); carbamoyl-phosphate synthase small subunit: carA (HMPREF0462_1251).
* L-Glutamine => Carbamoyl phosphate. 2 ATP + L-Glutamine + HCO3- + H2O <=> 2 ADP + Orthophosphate + L-Glutamate + Carbamoyl phosphate (R00575, EC 6.3.5.5). Catalysed by carbamoyl-phosphate synthase large subunit: carB; carbamoyl-phosphate synthase small subunit: carA.
* 2-Oxoglutaramate => 2-Oxoglutarate. 2-Oxoglutaramate + H2O <=> 2-Oxoglutarate + Ammonia (R00269, EC 3.5.1.3). Catalysed by omega-amidase: HMPREF0462_0366.
* L-Glutamine => D-Glucosamine 6-phosphate. L-Glutamine + D-Fructose 6-phosphate <=> L-Glutamate + D-Glucosamine 6-phosphate (R00768, EC 2.6.1.16). Catalysed by glutamine---fructose-6-phosphate transaminase (isomerizing): glmS (HMPREF0462_1529).
* (S)-1-Pyrroline-5-carboxylate <=> L-Glutamate. (S)-1-Pyrroline-5-carboxylate + NAD+ + 2 H2O <=> L-Glutamate + NADH + H+ (R00707, EC 1.2.1.88). Catalysed by RHH-type transcriptional regulator, proline utilization regulon repressor / proline dehydrogenase / delta 1-pyrroline-5-carboxylate dehydrogenase: HMPREF0462_0067.
* (S)-1-Pyrroline-5-carboxylate <=> L-Glutamate. (S)-1-Pyrroline-5-carboxylate + NADP+ + 2 H2O <=> L-Glutamate + NADPH + H+ (R00708, EC 1.2.1.88). Catalysed by RHH-type transcriptional regulator, proline utilization regulon repressor / proline dehydrogenase / delta 1-pyrroline-5-carboxylate dehydrogenase: HMPREF0462_0067.
* Pyruvate => L-Alanine. L-Alanine + NAD+ + H2O <=> Pyruvate + Ammonia + NADH + H+ (R00396, EC 1.4.1.1). Catalysed by alanine dehydrogenase: ald (HMPREF0462_1539).
* 2-Oxosuccinamate => Oxaloacetate. 2-Oxosuccinamate + H2O <=> Oxaloacetate + Ammonia (R00348, EC 3.5.1.3). Catalysed by omega-amidase: HMPREF0462_0366.
* L-Aspartate <=> Oxaloacetate. L-Aspartate + 2-Oxoglutarate <=> Oxaloacetate + L-Glutamate (R00355, EC 2.6.1.1). Catalysed by aspartate aminotransferase: HMPREF0462_0731.
* L-Asparagine => L-Aspartate. L-Asparagine + H2O <=> L-Aspartate + Ammonia (R00485, EC 3.5.1.1). Catalysed by L-asparaginase: HMPREF0462_0689.
* L-Aspartate => Fumarate. L-Aspartate <=> Fumarate + Ammonia (R00490, EC 4.3.1.1). Catalysed by aspartate ammonia-lyase: aspA (HMPREF0462_0708).
* L-Aspartate => N6-(1,2-Dicarboxyethyl)-AMP. GTP + IMP + L-Aspartate <=> GDP + Orthophosphate + N6-(1,2-Dicarboxyethyl)-AMP (R01135, EC 6.3.4.4). Catalysed by adenylosuccinate synthase: purA (HMPREF0462_0308).
* N6-(1,2-Dicarboxyethyl)-AMP => Fumarate. N6-(1,2-Dicarboxyethyl)-AMP <=> Fumarate + AMP (R01083, EC 4.3.2.2). Catalysed by adenylosuccinate lyase: purB (HMPREF0462_1125).
* L-Aspartate => N-Carbamoyl-L-aspartate. Carbamoyl phosphate + L-Aspartate <=> Orthophosphate + N-Carbamoyl-L-aspartate (R01397, EC 2.1.3.2). Catalysed by aspartate carbamoyltransferase catalytic subunit: pyrB (HMPREF0462_0422).
